# Phosphatidylcholine Biosynthesis PC(18:3(9Z,12Z,15Z)/22:1(13Z)) (SMP0080686, PW081702)

Organism: Bos taurus
Category: Metabolite Pathway / Metabolic
Propagated by homology from SMP0014526

## Reactions and transport
1. PS(18:3(9Z,12Z,15Z)/22:1(13Z)) => PE(18:3(9Z,12Z,15Z)/22:1(13Z)) + Carbon dioxide; catalysed by Phosphatidylserine decarboxylase proenzyme, mitochondrial (PISD)
2. Transport: PE(18:3(9Z,12Z,15Z)/22:1(13Z)) [Mitochondrial Inner Membrane] => PE(18:3(9Z,12Z,15Z)/22:1(13Z)) [Mitochondrial membrane]
3. Transport: PE(18:3(9Z,12Z,15Z)/22:1(13Z)) [Endoplasmic Reticulum Membrane] => PE(18:3(9Z,12Z,15Z)/22:1(13Z)) [Mitochondrial membrane]
4. PE(18:3(9Z,12Z,15Z)/22:1(13Z)) + S-Adenosylmethionine => S-Adenosylhomocysteine + PE-NMe(18:3(9Z,12Z,15Z)/22:1(13Z)); catalysed by Phosphatidylethanolamine N-methyltransferase (PEMT)
5. PE-NMe(18:3(9Z,12Z,15Z)/22:1(13Z)) + S-Adenosylmethionine => S-Adenosylhomocysteine + PE-NMe2(18:3(9Z,12Z,15Z)/22:1(13Z)); catalysed by Phosphatidylethanolamine N-methyltransferase (PEMT); EC 2.1.1.71
6. S-Adenosylmethionine + PE-NMe2(18:3(9Z,12Z,15Z)/22:1(13Z)) => S-Adenosylhomocysteine + PC(18:3(9Z,12Z,15Z)/22:1(13Z)); catalysed by Phosphatidylethanolamine N-methyltransferase (PEMT); EC 2.1.1.71
7. Transport: PC(18:3(9Z,12Z,15Z)/22:1(13Z)) [Endoplasmic Reticulum Membrane] => PC(18:3(9Z,12Z,15Z)/22:1(13Z)) [Mitochondrial membrane]
8. Ethanolamine + Adenosine triphosphate => Adenosine diphosphate + Hydrogen Ion + O-Phosphoethanolamine; catalysed by Choline kinase alpha (CHKA); EC 2.7.1.82
9. Cytidine triphosphate + O-Phosphoethanolamine => CDP-Ethanolamine + Pyrophosphate; catalysed by Ethanolamine-phosphate cytidylyltransferase (PCYT2); EC 2.7.7.14
10. CDP-Ethanolamine + DG(18:3(9Z,12Z,15Z)/22:1(13Z)/0:0) => Cytidine monophosphate + PE(18:3(9Z,12Z,15Z)/22:1(13Z)); catalysed by Ethanolaminephosphotransferase 1 (SELENOI)
11. Choline + Adenosine triphosphate => Adenosine diphosphate + Phosphorylcholine; catalysed by Choline kinase alpha (CHKA)
12. Cytidine triphosphate + Phosphorylcholine => CDP-Choline + Pyrophosphate; catalysed by Ethanolamine-phosphate cytidylyltransferase (PCYT2); EC 2.7.7.15
13. CDP-Choline + DG(18:3(9Z,12Z,15Z)/22:1(13Z)/0:0) => Cytidine monophosphate + Hydrogen Ion + PC(18:3(9Z,12Z,15Z)/22:1(13Z)); catalysed by Ethanolaminephosphotransferase 1 (SELENOI)

## Proteins
Phosphatidylethanolamine N-methyltransferase (PEMT, Q7YRH6); Phosphatidylserine decarboxylase proenzyme, mitochondrial (PISD, Q58DH2); Ethanolamine-phosphate cytidylyltransferase (PCYT2, Q5EA75); Choline kinase alpha (CHKA, F1MI39); Ethanolaminephosphotransferase 1 (SELENOI, Q17QM4)

## Metabolites
Adenosine diphosphate; Adenosine triphosphate; CDP-Choline; CDP-Ethanolamine; Carbon dioxide; Choline; Cytidine monophosphate; Cytidine triphosphate; DG(18:3(9Z,12Z,15Z)/22:1(13Z)/0:0); Ethanolamine; Hydrogen Ion; O-Phosphoethanolamine; PC(18:3(9Z,12Z,15Z)/22:1(13Z)); PE(18:3(9Z,12Z,15Z)/22:1(13Z)); PE-NMe(18:3(9Z,12Z,15Z)/22:1(13Z)); PE-NMe2(18:3(9Z,12Z,15Z)/22:1(13Z)); PS(18:3(9Z,12Z,15Z)/22:1(13Z)); Phosphorylcholine; Pyrophosphate; S-Adenosylhomocysteine; S-Adenosylmethionine

## Summary
Phosphatidylcholines (PC) are a class of phospholipids that incorporate a phosphocholine headgroup into a diacylglycerol backbone. They are the most abundant phospholipid in eukaryotic cell membranes and has both structural and signalling roles. In eukaryotes, there exist two phosphatidylcholine biosynthesis pathways: the Kennedy pathway and the methylation pathway. The Kennedy pathway begins with the direct phosphorylation of free choline into phosphocholine followed by conversion into CDP-choline and subsequently phosphatidylcholine. It is the major synthesis route in animals. The methylation pathway involves the 3 successive methylations of phosphatidylethanolamine to form phosphatidylcholine. The first reaction of the Kennedy pathway involves the cytosol-localized enzyme choline/ethanolamine kinase catalyzing the conversion of choline into phosphocholine. Second, choline-phosphate cytidylyltransferase, localized to the endoplasmic reticulum membrane, catalyzes the conversion of phosphocholine to CDP-choline. Last, choline/ethanolaminephosphotransferase catalyzes phosphatidylcholine biosynthesis from CDP-choline. It requires either magnesium or manganese ions as cofactors. A parallel Kennedy pathway forms phosphatidylethanolamine from ethanolamine - the only difference being a different enzyme, ethanolamine-phosphate cytidylyltransferase, catalyzing the second step. Phosphatidylethanolamine is also synthesized from phosphatidylserine in the mitochondrial membrane by phosphatidylserine decarboxylase. Phosphatidylethanolamine funnels into the methylation pathway in which phosphatidylethanolamine N-methyltransferase (PEMT) then catalyzes three sequential N-methylation steps to convert phosphatidylethanolamine to phosphatidylcholine. PEMT uses S-adenosyl-L-methionine as a methyl donor.

## References
PMID 16305752, PMID 19393038, PMID 6859873